A KEGG organism pathway
Organism: Streptococcus suis SC070731 (serotype 2) (Prokaryotes > Bacteria > Bacilli > Streptococcus)
Derived from the reference map by orthology, which does not show that the pathway is active here.

## Interactions and regulation (reference wiring, genes placed by orthology)
Key: -> activation, -| inhibition, => induced expression, =| repressed expression, --- binding, -+- dissociation, ..> indirect effect, -/- lost interaction, ... state change.
NJAUSS_0011 [ampC] -| beta-Lactam antibiotics
beta-Lactam antibiotics -| NJAUSS_0382 [mrcA]; NJAUSS_0139 [pbp1b]; NJAUSS_1831 [pbp2A]; NJAUSS_1248 [pbp2B]; NJAUSS_1609 [pbp2X]; NJAUSS_0061 [abcA]

## Genes
NJAUSS_1071: Beta-glucosidase-related glycosidase [K01207; EC 3.2.1.52]
NJAUSS_1072: Beta-N-acetylglucosaminidase/beta-glucosidase [K01207; EC 3.2.1.52]
NJAUSS_0011: Beta-lactamase class A [K01467; EC 3.5.2.6]
NJAUSS_0061: multidrug ABC transporter ATPase and permease [K18104; EC 7.6.2.2]
NJAUSS_0382: membrane carboxypeptidase (penicillin-binding protein) [K05366; EC 2.4.99.28, 3.4.16.4]
NJAUSS_0139: membrane carboxypeptidase (penicillin-binding protein) [K03693]
NJAUSS_1831: penicillin-binding protein 2A [K12555; EC 2.4.99.28, 3.4.16.4]
NJAUSS_1248: cell division protein FtsI/penicillin-binding protein 2 [K00687]
NJAUSS_1609: cell division protein FtsI/penicillin-binding protein 2 [K12556]

This pathway is beta-Lactam resistance - Streptococcus suis SC070731 (serotype 2).
KEGG pathway ssus01501
Class: Human Diseases > Drug resistance: antimicrobial

The beta-lactam antibiotics are the most widely used group of antibiotics, which exert their effect by interfering with the structural crosslinking of peptidoglycans in bacterial cell walls. Over the past decades, a rapid increase in the number of beta-lactam-resistant clinical isolates is observed. Bacterial resistance to beta-lactam antibiotics can be achieved by any of the following strategies: producing inactivating enzymes called beta-lactamases, altering the beta-lactam targets of penicillin-binding proteins (PBPs), reducing transport of beta-lactams into the periplasmic space via changes in porins, and using the mechanisms for exclusion of beta-lactams by way of efflux pumps. Resistance may result from intrinsic properties of organisms, through gene mutations, and through plasmid- and transposon-specified genes.
